One subsystem of EMBL GEMs Colibacter massiliensis Marseille P2911, a genome-scale metabolic model of Colibacter massiliensis Marseille P2911: 79 reactions and 55 genes.
The model file names no subsystems; reactions are grouped by the subsystem or pathway that their identifiers have in BiGG, VMH, KEGG or MetaCyc, so a group may be only a fragment of its pathway.

1. 4-amino-4-deoxychorismate synthase, EC 2.6.1.85
   Chorismate + L-Glutamine -> 4-amino-4-deoxychorismate + L-Glutamate  (cytosol)

2. 4-aminobenzoate synthase, EC 4.1.3.38
   4-amino-4-deoxychorismate -> 4-Aminobenzoate + H+ + Pyruvate  (cytosol)
   Genes: WP_083222300.1

3. Dihydropteroate synthase, EC 2.5.1.15
   4-Aminobenzoate + 6-hydroxymethyl-dihydropterin pyrophosphate -> Dihydropteroate + Diphosphate  (cytosol)
   Genes: WP_083222344.1

4. Dihydrofolate synthase, EC 6.3.2.17
   ATP + Dihydropteroate + L-Glutamate -> ADP + 7,8-Dihydrofolate + H+ + Phosphate  (cytosol)
   Genes: WP_075572164.1

5. Dihydrofolate reductase, EC 1.5.1.3
   7,8-Dihydrofolate + H+ + NADPH <-> NADP+ + 5,6,7,8-Tetrahydrofolate  (cytosol)
   Genes: WP_075572751.1

6. 1-deoxy-D-xylulose 5-phosphate synthase, EC 2.2.1.7
   Glyceraldehyde 3-phosphate + H+ + Pyruvate -> CO2 + 1-deoxy-D-xylulose 5-phosphate  (cytosol)
   Genes: WP_075571939.1

7. 1-deoxy-D-xylulose reductoisomerase, EC 1.1.1.267
   1-deoxy-D-xylulose 5-phosphate + H+ + NADPH -> 2-C-methyl-D-erythritol 4-phosphate + NADP+  (cytosol)

8. 2-C-methyl-D-erythritol 4-phosphate cytidylyltransferase, EC 2.7.7.60
   2-C-methyl-D-erythritol 4-phosphate + CTP + H+ -> 4-(cytidine 5'-diphospho)-2-C-methyl-D-erythritol + Diphosphate  (cytosol)
   Genes: WP_075573361.1

9. 4-(cytidine 5'-diphospho)-2-C-methyl-D-erythritol kinase, EC 2.7.1.148
   4-(cytidine 5'-diphospho)-2-C-methyl-D-erythritol + ATP -> 2-phospho-4-(cytidine 5'-diphospho)-2-C-methyl-D-erythritol + ADP + H+  (cytosol)
   Genes: WP_075572706.1

10. 2-C-methyl-D-erythritol 2,4-cyclodiphosphate synthase, EC 4.6.1.12
   2-phospho-4-(cytidine 5'-diphospho)-2-C-methyl-D-erythritol -> 2-C-methyl-D-erythritol 2,4-cyclodiphosphate + CMP  (cytosol)
   Genes: WP_075573361.1

11. 2C-methyl-D-erythritol 2,4 cyclodiphosphate dehydratase
   2-C-methyl-D-erythritol 2,4-cyclodiphosphate + NADH -> 1-hydroxy-2-methyl-2-(E)-butenyl 4-diphosphate + H2O + NAD+  (cytosol)
   Genes: WP_075572399.1

12. 1-hydroxy-2-methyl-2-(E)-butenyl 4-diphosphate reductase (dmpp), EC 1.17.1.2
   H+ + 1-hydroxy-2-methyl-2-(E)-butenyl 4-diphosphate + NADH -> Dimethylallyl diphosphate + H2O + NAD+  (cytosol)
   Genes: WP_075572148.1

13. Dimethylallyltranstransferase, EC 2.5.1.1
   Dimethylallyl diphosphate + Isopentenyl diphosphate -> Geranyl diphosphate + Diphosphate  (cytosol)
   Genes: WP_075572910.1

14. Geranyltranstransferase, EC 2.5.1.10
   Geranyl diphosphate + Isopentenyl diphosphate -> Farnesyl diphosphate + Diphosphate  (cytosol)
   Genes: WP_075572910.1

15. Octaprenyl pyrophosphate synthase, EC 2.5.1.90
   Farnesyl diphosphate + 5 Isopentenyl diphosphate -> All-trans-Octaprenyl diphosphate + 5 Diphosphate  (cytosol)

16. 1,4-dihydroxy-2-naphthoate octaprenyltransferase, EC 2.5.1.74
   1,4-Dihydroxy-2-naphthoate + H+ + All-trans-Octaprenyl diphosphate -> 2-Demethylmenaquinol 8 + CO2 + Diphosphate  (cytosol)

17. S-adenosylmethione:2-demthylmenaquinole methyltransferase (menaquinone 8), EC 2.1.1.163
   2-Demethylmenaquinol 8 + S-Adenosyl-L-methionine -> S-Adenosyl-L-homocysteine + H+ + Menaquinol 8  (cytosol)
   Genes: WP_075573408.1

18. Undecaprenyl diphosphate synthase, EC 2.5.1, 2.5.1.31, 2.5.1.
   Farnesyl diphosphate + 8 Isopentenyl diphosphate -> 8 Diphosphate + Undecaprenyl diphosphate  (cytosol)
   Genes: WP_075572397.1

19. 1-hydroxy-2-methyl-2-(E)-butenyl 4-diphosphate reductase (ipdp), EC 1.17.1.2
   H+ + 1-hydroxy-2-methyl-2-(E)-butenyl 4-diphosphate + NADH -> H2O + Isopentenyl diphosphate + NAD+  (cytosol)
   Genes: WP_075572148.1

20. Thiazole phosphate synthesis
   ATP + L-Cysteine + 1-deoxy-D-xylulose 5-phosphate + L-Tyrosine -> 4-Methyl-5-(2-phosphoethyl)-thiazole + L-Alanine + AMP + CO2 + H+ + H2O + Diphosphate + 4-Hydroxy-benzyl alcohol  (cytosol)
   Genes: WP_075571910.1

21. Thiamine-phosphate diphosphorylase, EC 2.5.1.3
   2-Methyl-4-amino-5-hydroxymethylpyrimidine diphosphate + 4-Methyl-5-(2-phosphoethyl)-thiazole + H+ -> Diphosphate + Thiamin monophosphate  (cytosol)
   Genes: WP_075572460.1 or WP_083222272.1

22. Thiamine-phosphate kinase, EC 2.7.4.16
   ATP + Thiamin monophosphate -> ADP + Thiamine diphosphate  (cytosol)
   Genes: WP_075572760.1

23. Acidphosphatase, EC 3.1.3.2
   2 H2O + Thiamine diphosphate -> H+ + 2 Phosphate + Thiamin  (cytosol)

24. Thiamine kinase, EC 2.7.1.89
   ATP + Thiamin -> ADP + H+ + Thiamin monophosphate  (cytosol)
   Genes: WP_075572987.1

25. O-Phospho-4-hydroxy-L-threonine:2-oxoglutarate aminotransferase, EC 2.6.1.52
   L-Glutamate + 2-Oxo-3-hydroxy-4-phosphobutanoate <-> 2-Oxoglutarate + O-Phospho-4-hydroxy-L-threonine  (cytosol)

26. 4-Hydroxy-L-threonine synthase, EC 4.2.3.1
   H2O + O-Phospho-4-hydroxy-L-threonine -> 4-Hydroxy-L-threonine + Phosphate  (cytosol)
   Genes: WP_075572380.1

27. 4-Hydroxy-L-threonine kinase, EC 2.7.1
   4-Hydroxy-L-threonine + ATP -> ADP + H+ + O-Phospho-4-hydroxy-L-threonine  (cytosol)

28. 4-amino-2-methyl-5-phosphomethylpyrimidine synthetase
   5-amino-1-(5-phospho-D-ribosyl)imidazole + H2O + NAD+ -> 4-Amino-2-methyl-5-phosphomethylpyrimidine + 2 Formate + 3 H+ + NADH  (cytosol)
   Genes: WP_075572388.1

29. Phosphomethylpyrimidine kinase, EC 2.7.4.7
   4-Amino-2-methyl-5-phosphomethylpyrimidine + ATP -> 2-Methyl-4-amino-5-hydroxymethylpyrimidine diphosphate + ADP  (cytosol)
   Genes: WP_075572989.1 or WP_075573002.1

30. Cyclic pyranopterin monophosphate synthase, EC 4.1.99.18
   GTP + H2O -> Cyclic pyranopterin monophosphate + Diphosphate  (cytosol)

31. Molybdopterin synthase
   Cyclic pyranopterin monophosphate + Cu2+ + 2 MoaD Protein with thiocarboxylate -> 5 H+ + 2 MoaD Protein with carboxylate + Molybdopterin  (cytosol)

32. Molybdopterin synthase sulfurylase
   ATP + H+ + MoaD Protein with carboxylate -> MoaD Protein with bound AMP + Diphosphate  (cytosol)
   Genes: WP_075571912.1 or WP_075571976.1

33. MoaD sulfuration (nadh, assumed)
   IscS with bound sulfur + MoaD Protein with bound AMP + NADH -> AMP + IscS sulfur acceptor protein + MoaD Protein with thiocarboxylate + NAD+  (cytosol)

34. ISC Cysteine desulfuration
   L-Cysteine + IscS sulfur acceptor protein -> L-Alanine + IscS with bound sulfur  (cytosol)
   Genes: WP_075572646.1

35. Molybdopterin adenylyltransferase, EC 2.7.7.75
   ATP + H+ + Molybdopterin -> Adenylated molybdopterin + Diphosphate  (cytosol)
   Genes: WP_075572922.1

36. Bis-molybdenum cofactor synthase
   Molybdenum cofactor + Adenylated molybdopterin -> AMP + Bis-molybdenum cofactor + Cu2+  (cytosol)
   Genes: WP_075573070.1

37. Bis-molybdopterin guanine dinucleotide synthase (single GDP)
   Bis-molybdenum cofactor + GTP + H+ -> Bis-molybdopterin mono-guanine dinucleotide + Diphosphate  (cytosol)
   Genes: WP_083222319.1

38. Bis-molybdopterin guanine dinucleotide synthase
   Bis-molybdopterin mono-guanine dinucleotide + GTP + H+ -> Bis-molybdopterin guanine dinucleotide + Diphosphate  (cytosol)
   Genes: WP_083222319.1

39. Molybdenum cofactor synthase
   2 H+ + Molybdate + Adenylated molybdopterin -> AMP + Cu2+ + H2O + Molybdenum cofactor  (cytosol)
   Genes: WP_075573070.1

40. 3,4-Dihydroxy-2-butanone-4-phosphate synthase, EC 4.1.99.12
   D-Ribulose 5-phosphate -> 3,4-dihydroxy-2-butanone 4-phosphate + Formate + H+  (cytosol)
   Genes: WP_075572773.1

41. Riboflavin synthase, EC 2.5.1.78
   4-(1-D-Ribitylamino)-5-aminouracil + 3,4-dihydroxy-2-butanone 4-phosphate -> 6,7-Dimethyl-8-(1-D-ribityl)lumazine + 2 H2O + Phosphate  (cytosol)
   Genes: WP_075572412.1 or (WP_075572412.1 and WP_075572413.1)

42. Riboflavin synthase, EC 2.5.1.9
   2 6,7-Dimethyl-8-(1-D-ribityl)lumazine -> 4-(1-D-Ribitylamino)-5-aminouracil + Riboflavin  (cytosol)
   Genes: WP_075572412.1 or (WP_075572412.1 and WP_075572413.1)

43. Riboflavin kinase, EC 2.7.1.26
   ATP + Riboflavin -> ADP + FMN + H+  (cytosol)
   Genes: WP_075572653.1 or WP_083222276.1

44. FMN adenylyltransferase, EC 2.7.7.2
   ATP + FMN + H+ -> FAD + Diphosphate  (cytosol)
   Genes: WP_075572653.1

45. FMN reductase, EC 1.5.1.42
   FMN + H+ + NADH -> Reduced FMN + NAD+  (cytosol)
   Genes: WP_075571959.1

46. 1,4-dihydroxy-2-napthoyl-CoA synthase
   H+ + O-Succinylbenzoyl-CoA -> 1,4-dihydroxy-2-napthoyl-CoA + H2O  (cytosol)

47. 1,4-dihydroxy-2-napthoyl-CoA thioesterase
   1,4-dihydroxy-2-napthoyl-CoA + H2O -> CoA + 1,4-Dihydroxy-2-naphthoate + H+  (cytosol)
   Genes: WP_075572322.1

48. Erythrose 4-phosphate dehydrogenase, EC 1.2.1.72
   D-Erythrose 4-phosphate + H2O + NAD+ <-> 4-Phospho-D-erythronate + 2 H+ + NADH  (cytosol)
   Genes: WP_075572892.1 or WP_075572894.1

49. Erythronate 4-phosphate (4per) dehydrogenase, EC 1.1.1.290
   4-Phospho-D-erythronate + NAD+ <-> H+ + NADH + 2-Oxo-3-hydroxy-4-phosphobutanoate  (cytosol)

50. FAD reductase, EC 1.5.1.45
   FAD + H+ + NADH -> FADH2 + NAD+  (cytosol)
   Genes: WP_075572797.1

51. Glutathione oxidoreductase, EC 1.8.1.7
   Oxidized glutathione + H+ + NADPH <-> 2 Reduced glutathione + NADP+  (cytosol)
   Genes: WP_075572579.1

52. GTP cyclohydrolase I, EC 3.5.4.16
   GTP + H2O -> 2-Amino-4-hydroxy-6-(erythro-1,2,3-trihydroxypropyl)dihydropteridine triphosphate + Formate + H+  (cytosol)
   Genes: WP_075572636.1 or WP_075573353.1

53. Dihydroneopterin triphosphate pyrophosphatase, EC 3.6.1.67
   2-Amino-4-hydroxy-6-(erythro-1,2,3-trihydroxypropyl)dihydropteridine triphosphate + H2O -> Dihydroneopterin monophosphate + H+ + Diphosphate  (cytosol)
   Genes: WP_075572753.1 or WP_075572850.1

54. Dihydroneopterin monophosphate dephosphorylase, EC 3.6.1.-
   Dihydroneopterin monophosphate + H2O -> Dihydroneopterin + Phosphate  (cytosol)
   Genes: WP_075572753.1

55. Dihydroneopterin aldolase reversible, EC 4.1.2.25
   Dihydroneopterin <-> 6-hydroxymethyl dihydropterin + Glycolaldehyde  (cytosol)
   Genes: WP_075572557.1

56. 6-hydroxymethyl-dihydropterin pyrophosphokinase, EC 2.7.6.3
   6-hydroxymethyl dihydropterin + ATP -> 6-hydroxymethyl-dihydropterin pyrophosphate + AMP + H+  (cytosol)

57. GTP cyclohydrolase II (25drapp), EC 3.5.4.25
   GTP + 3 H2O -> 2,5-Diamino-6-(ribosylamino)-4-(3H)-pyrimidinone 5'-phosphate + Formate + 2 H+ + Diphosphate  (cytosol)

58. Diaminohydroxyphosphoribosylaminopryrimidine deaminase (25drapp), EC 3.5.4.26
   2,5-Diamino-6-(ribosylamino)-4-(3H)-pyrimidinone 5'-phosphate + H+ + H2O -> 5-Amino-6-(5'-phosphoribosylamino)uracil + Ammonium  (cytosol)
   Genes: WP_075572414.1

59. 5-amino-6-(5-phosphoribosylamino)uracil reductase, EC 1.1.1.193
   5-Amino-6-(5'-phosphoribosylamino)uracil + H+ + NADPH -> 5-Amino-6-(5'-phosphoribitylamino)uracil + NADP+  (cytosol)
   Genes: WP_075572414.1

60. Pyrimidine phosphatase, EC 3.1.3.-
   5-Amino-6-(5'-phosphoribitylamino)uracil + H2O -> 4-(1-D-Ribitylamino)-5-aminouracil + Phosphate  (cytosol)

61. GTP diphosphokinase, EC 2.7.6.5
   ATP + GTP -> AMP + Guanosine 3'-diphosphate 5'-triphosphate + H+  (cytosol)
   Genes: WP_075572502.1 or WP_075572802.1

62. Guanosine 3'-diphosphate 5'-triphosphate 3'-diphosphatase, EC 3.1.7.2
   Guanosine 3'-diphosphate 5'-triphosphate + H2O -> GTP + Diphosphate  (cytosol)

63. Hydroxymethylpyrimidine kinase (ATP), EC 2.7.1.49
   4-Amino-5-hydroxymethyl-2-methylpyrimidine + ATP -> 4-Amino-2-methyl-5-phosphomethylpyrimidine + ADP + H+  (cytosol)
   Genes: WP_075572989.1 or WP_075573002.1

64. 3-methyl-2-oxobutanoate hydroxymethyltransferase, EC 2.1.2.11
   3-Methyl-2-oxobutanoate + H2O + 5,10-Methylenetetrahydrofolate -> 2-Dehydropantoate + 5,6,7,8-Tetrahydrofolate  (cytosol)

65. 2-dehydropantoate 2-reductase, EC 1.1.1.169
   2-Dehydropantoate + H+ + NADPH -> NADP+ + (R)-Pantoate  (cytosol)
   Genes: WP_083222269.1

66. Pantothenate synthase, EC 6.3.2.1
   Beta-Alanine + ATP + (R)-Pantoate -> AMP + H+ + (R)-Pantothenate + Diphosphate  (cytosol)

67. Pantothenate kinase, EC 2.7.1.33
   ATP + (R)-Pantothenate -> D-4'-Phosphopantothenate + ADP + H+  (cytosol)
   Genes: WP_075572745.1

68. Phosphopantothenate-cysteine ligase, EC 6.3.2.5
   D-4'-Phosphopantothenate + CTP + L-Cysteine -> N-((R)-4-Phosphopantothenoyl)-L-cysteine + CMP + H+ + Diphosphate  (cytosol)
   Genes: WP_075572425.1

69. Phosphopantothenoylcysteine decarboxylase, EC 4.1.1.36
   N-((R)-4-Phosphopantothenoyl)-L-cysteine + H+ -> CO2 + Pantetheine 4'-phosphate  (cytosol)
   Genes: WP_075572425.1

70. Pantetheine-phosphate adenylyltransferase, EC 2.7.7.3
   ATP + H+ + Pantetheine 4'-phosphate -> Dephospho-CoA + Diphosphate  (cytosol)
   Genes: WP_075573321.1

71. Dephospho-CoA kinase, EC 2.7.1.24
   ATP + Dephospho-CoA -> ADP + CoA + H+  (cytosol)
   Genes: WP_075572664.1

72. NAD diphosphatase, EC 3.6.1.9
   H2O + NAD+ -> AMP + 2 H+ + NMN  (cytosol)
   Genes: WP_075572536.1

73. Nicotinamide-nucleotide amidase, EC 3.5.1.42
   H2O + NMN -> Ammonium + Nicotinate D-ribonucleotide  (cytosol)

74. NAD kinase, EC 2.7.1.23
   ATP + NAD+ -> ADP + H+ + NADP+  (cytosol)
   Genes: WP_075572908.1

75. NAD synthase (nh3), EC 6.3.1.5
   ATP + Deamino-NAD+ + Ammonium -> AMP + H+ + NAD+ + Diphosphate  (cytosol)
   Genes: WP_075572263.1

76. Pyridoxamine kinase, EC 2.7.1.35
   ATP + Pyridoxamine -> ADP + H+ + Pyridoxamine 5'-phosphate  (cytosol)
   Genes: WP_075572989.1

77. Pyridoxamine 5'-phosphate oxidase, EC 1.4.3.5
   H2O + O2 + Pyridoxamine 5'-phosphate -> Hydrogen peroxide + Ammonium + Pyridoxal 5'-phosphate  (cytosol)
   Genes: WP_075572456.1

78. Pyridoxal kinase, EC 2.7.1.35
   ATP + Pyridoxal -> ADP + H+ + Pyridoxal 5'-phosphate  (cytosol)
   Genes: WP_075572989.1

79. Ribosylnicotinamide kinase, EC 2.7.1.22
   ATP + N Ribosylnicotinamide C11H15N2O5 -> ADP + H+ + NMN  (cytosol)

Genes: WP_075572380.1, WP_083222300.1, WP_075573408.1, WP_075572388.1, WP_075572414.1, WP_075573070.1, WP_083222319.1, WP_075572706.1, WP_075572773.1, WP_075572751.1, WP_075572164.1, WP_075572322.1, WP_075572557.1, WP_083222344.1, WP_075572910.1, WP_075572148.1, WP_075572753.1, WP_075572850.1, WP_075572664.1, WP_083222269.1, WP_075571939.1, WP_075572892.1, WP_075572894.1, WP_075572797.1, WP_075572653.1, WP_075571959.1, WP_075572579.1, WP_075572636.1, WP_075573353.1, WP_075572502.1, WP_075572802.1, WP_075572989.1, WP_075573002.1, WP_075572646.1, WP_075572399.1, WP_075573361.1, WP_075572922.1, WP_075571912.1, WP_075571976.1, WP_075572536.1, WP_075572908.1, WP_075572263.1, WP_075572745.1, WP_075572425.1, WP_075573321.1, WP_075572456.1, WP_083222276.1, WP_075572412.1, WP_075572413.1, WP_075571910.1, WP_075572987.1, WP_075572760.1, WP_075572460.1, WP_083222272.1, WP_075572397.1

Subsystem: Cofactor and Prosthetic Group Biosynthesis